317018.4 (emmamglass/ProbioticsAndWomensHealth): Carotenoid biosynthesis
Organism: Nesterenkonia sandarakina
4 reactions and 2 genes.
The model file names no subsystems; reactions are grouped by the subsystem or pathway that their identifiers have in BiGG, VMH, KEGG or MetaCyc, so a group may be only a fragment of its pathway.
Gene identifiers with a prefix, such as mfol:DXT68_12220, appear to be sequence matches in KEGG and can belong to other species.

- 2 Geranylgeranyl diphosphate => PPi + H+ + Prephytoene diphosphate in the cytosol. Prephytoene-Diphosphate Synthase (EC 2.5.1.32, 2.5.1.99), encoded by mfol:DXT68_12220.
- Prephytoene diphosphate <=> 15-cis-Phytoene + PPi + H+ in the cytosol. Prephytoene-Diphosphate Synthase (EC 2.5.1.32), encoded by mfol:DXT68_12220.
- Prephytoene diphosphate <=> Phytoene + PPi + H+ in the cytosol. PSase (EC 2.5.1.32), encoded by mfol:DXT68_12220.
- Lycopene => gamma-Carotene in the cytosol. Lycopene Beta-Cyclase (EC 5.5.1.19), encoded by cms:CMS2605.

Genes: mfol:DXT68_12220, cms:CMS2605